One subsystem of 1386087.3 (emmamglass/PATHGENN), a genome-scale metabolic model of Neisseria meningitidis LNP21362: 39 reactions and 17 genes.
The model file names no subsystems; reactions are grouped by the subsystem or pathway that their identifiers have in BiGG, VMH, KEGG or MetaCyc, so a group may be only a fragment of its pathway.
Identifiers like nmh:NMBH4476_1510 are KEGG genes, often of other species, which seem to stand in for this genome's matching genes.

1. ACCOACr, EC 6.4.1.2
   ATP + Acetyl-CoA + H2CO3 -> Malonyl-CoA + ADP + Phosphate + H+  (cytosol)
   Genes: nmh:NMBH4476_1510 or nme:NMB1861 or nme:NMB1860 or nmh:NMBH4476_1032

2. FabD, EC 2.3.1.39, 2.3.1.85, 2.3.1.86
   H+ + Malonyl-CoA + ACP <-> Malonyl-acyl-carrierprotein- + CoA  (cytosol)
   Genes: nme:NMB1918

3. 3-oxo-hexanoyl-[acyl-carrier protein] synthase, EC 2.3.1.179, 2.3.1.180, 2.3.1.41
   Butyryl-ACP + Malonyl-acyl-carrierprotein- <-> 3-Oxohexanoyl-[acp] + CO2 + ACP  (cytosol)
   Genes: nme:NMB0219 or mfla:GO485_08230 or nme:NMB1703 or dvn:HQ394_00695 or aok:A3BBH6_12050

4. 3-Hydroxyhexanoyl-[Acyl-Carrier Protein] Reductase, EC 1.1.1.100, 2.3.1.85, 2.3.1.86
   NADP + D-3-Hydroxyhexanoyl-[acp] <-> NADPH + 3-Oxohexanoyl-[acp]  (cytosol)
   Genes: nme:NMB1702 or nme:NMB1921

5. 3-oxoacyl-[acyl-carrier-protein] synthase, EC 2.3.1.179, 2.3.1.180, 2.3.1.41
   Myristoyl-ACP + Malonyl-acyl-carrierprotein- <-> 3-oxohexadecanoyl-acp + CO2 + ACP  (cytosol)
   Genes: nme:NMB0219 or mfla:GO485_08230 or nme:NMB1703 or dvn:HQ394_00695 or aok:A3BBH6_12050

6. (3R)-3-Hydroxypalmitoyl-[acyl-carrier-protein]:NADP+ oxidoreductase, EC 1.1.1.100, 2.3.1.85, 2.3.1.86
   NADP + 2 H+ + R-3-hydroxypalmitoyl-acyl-carrierprotein- <-> NADPH + 3-oxohexadecanoyl-acp  (cytosol)
   Genes: nme:NMB1702 or nme:NMB1921

7. 3-oxo-decanoyl-[acyl-carrier protein] synthase, EC 2.3.1.179, 2.3.1.180, 2.3.1.41
   Octanoyl-ACP + Malonyl-acyl-carrierprotein- <-> 3-oxodecanoyl-acp + CO2 + ACP  (cytosol)
   Genes: nme:NMB0219 or mfla:GO485_08230 or nme:NMB1703 or dvn:HQ394_00695 or aok:A3BBH6_12050

8. (3R)-3-Hydroxydecanoyl-[acyl-carrier-protein]:NADP+ oxidoreductase, EC 1.1.1.100, 2.3.1.85, 2.3.1.86
   NADP + (R)-3-Hydroxydecanoyl-[acyl-carrier protein] <-> NADPH + H+ + 3-oxodecanoyl-acp  (cytosol)
   Genes: nme:NMB1702 or nme:NMB1921

9. Beta-Ketoacyl-Acp Synthetase, EC 2.3.1.179, 2.3.1.180, 2.3.1.41
   Dodecanoyl-ACP + Malonyl-acyl-carrierprotein- <-> 3-oxotetradecanoyl-acp + CO2 + ACP  (cytosol)
   Genes: nme:NMB0219 or mfla:GO485_08230 or nme:NMB1703 or dvn:HQ394_00695 or aok:A3BBH6_12050

10. 3-Oxo-Meristoyl-[Acyl-Carrier Protein] Reductase, EC 1.1.1.100, 2.3.1.85, 2.3.1.86
   NADP + HMA <-> NADPH + 3-oxotetradecanoyl-acp  (cytosol)
   Genes: nme:NMB1702 or nme:NMB1921

11. 3-oxo-octanoyl-[acyl-carrier protein] synthase, EC 2.3.1.179, 2.3.1.180, 2.3.1.41
   Hexanoyl-ACP + H+ + Malonyl-acyl-carrierprotein- <-> 3-oxooctanoyl-acp + CO2 + ACP  (cytosol)
   Genes: nme:NMB0219 or mfla:GO485_08230 or nme:NMB1703 or dvn:HQ394_00695 or aok:A3BBH6_12050

12. (3R)-3-Hydroxyoctanoyl-[acyl-carrier-protein]:NADP+ oxidoreductase, EC 1.1.1.100, 2.3.1.85, 2.3.1.86
   NADP + (R)-3-Hydroxyoctanoyl-[acyl-carrier protein] <-> NADPH + H+ + 3-oxooctanoyl-acp  (cytosol)
   Genes: nme:NMB1702 or nme:NMB1921

13. Acetoacetyl-[Acyl-Carrier Protein] Synthase, EC 2.3.1.179, 2.3.1.180, 2.3.1.41
   Acetyl-ACP + Malonyl-acyl-carrierprotein- <-> Acetoacetyl-ACP + CO2 + ACP  (cytosol)
   Genes: nme:NMB0219 or mfla:GO485_08230 or nme:NMB1703 or dvn:HQ394_00695 or aok:A3BBH6_12050

14. (3R)-3-Hydroxybutanoyl-[acyl-carrier protein]:NADP+ oxidoreductase, EC 1.1.1.100, 2.3.1.85, 2.3.1.86
   NADP + (R)-3-Hydroxybutanoyl-[acyl-carrier protein] <-> NADPH + Acetoacetyl-ACP  (cytosol)
   Genes: nme:NMB1702 or nme:NMB1921

15. 3-oxo-dodecanoyl-[acyl-carrier protein] synthase, EC 2.3.1.179, 2.3.1.180, 2.3.1.41
   Decanoyl-ACP + Malonyl-acyl-carrierprotein- <-> 3-oxododecanoyl-acp + CO2 + ACP  (cytosol)
   Genes: nme:NMB0219 or mfla:GO485_08230 or nme:NMB1703 or dvn:HQ394_00695 or aok:A3BBH6_12050

16. 3-Oxo-Dodecanoyl-[Acyl-Carrier Protein] Reductase, EC 1.1.1.100, 2.3.1.85, 2.3.1.86
   NADP + D-3-Hydroxydodecanoyl-[acp] <-> NADPH + 3-oxododecanoyl-acp  (cytosol)
   Genes: nme:NMB1702 or nme:NMB1921

17. 3-Oxoacyl-[Acyl-Carrier-Protein] Synthase Homolog, EC 2.3.1.-, 2.3.1.179, 2.3.1.41
   hexadecanoyl-acp + H+ + Malonyl-acyl-carrierprotein- <-> 3-Oxostearoyl-[acp] + CO2 + ACP  (cytosol)
   Genes: nme:NMB0219 or mfla:GO485_08230 or nme:NMB1703 or dvn:HQ394_00695 or aok:A3BBH6_12050

18. Acyl-Coenzyme A Ligase, EC 6.2.1.3
   Palmitate + ATP + CoA -> Palmitoyl-CoA + PPi + AMP + H+  (cytosol)
   Genes: nme:NMB1276 or nme:NMB1555 or bgm:CAL15_20670

19. Fatty-Acid Synthase, EC 2.3.1.85, 2.3.1.86, 4.2.1.58
   (R)-3-Hydroxyoctanoyl-[acyl-carrier protein] <-> (2E)-Octenoyl-[acp] + H2O  (cytosol)
   Genes: nme:NMB0179

20. Enoyl-[Acyl-Carrier-Protein] Reductase (Nadph) (N-C8:0), EC 1.3.1.10, 1.3.1.39, 2.3.1.85
   NADPH + H+ + (2E)-Octenoyl-[acp] <-> NADP + Octanoyl-ACP  (cytosol)
   Genes: nme:NMB0336

21. Trans Oct-2-Enoyl-[Acp] Reductase, EC 1.3.1.9, 2.3.1.86
   NAD + Octanoyl-ACP <-> NADH + H+ + (2E)-Octenoyl-[acp]  (cytosol)
   Genes: nme:NMB0336

22. Fatty-Acid Synthase, EC 2.3.1.85, 2.3.1.86, 4.2.1.58
   D-3-Hydroxyhexanoyl-[acp] <-> (2E)-Hexenoyl-[acp] + H2O  (cytosol)
   Genes: nme:NMB0179

23. Enoyl-[Acyl-Carrier-Protein] Reductase (Nadph) (N-C6:0), EC 1.3.1.10, 1.3.1.39, 2.3.1.85
   NADPH + H+ + (2E)-Hexenoyl-[acp] <-> NADP + Hexanoyl-ACP  (cytosol)
   Genes: nme:NMB0336

24. Trans Hex-2-Enoyl-[Acp]-Reductase, EC 1.3.1.9, 2.3.1.86
   NAD + Hexanoyl-ACP <-> NADH + H+ + (2E)-Hexenoyl-[acp]  (cytosol)
   Genes: nme:NMB0336

25. Fatty-Acid Synthase, EC 2.3.1.85, 2.3.1.86, 4.2.1.58
   (R)-3-Hydroxydecanoyl-[acyl-carrier protein] <-> (2E)-Decenoyl-[acp] + H2O + H+  (cytosol)
   Genes: nme:NMB0179

26. 2enoyl-acp reductase (c10:0), EC 1.3.1.9, 2.3.1.86
   NAD + Decanoyl-ACP <-> NADH + 2 H+ + (2E)-Decenoyl-[acp]  (cytosol)
   Genes: nme:NMB0336

27. Enoyl-[Acyl-Carrier-Protein] Reductase (Nadph) (N-C10:0), EC 1.3.1.10, 2.3.1.85
   NADPH + 2 H+ + (2E)-Decenoyl-[acp] <-> NADP + Decanoyl-ACP  (cytosol)
   Genes: nme:NMB0336

28. Crotonoyl-[Acyl-Carrier-Protein] Hydratase, EC 4.2.1.58
   (R)-3-Hydroxybutanoyl-[acyl-carrier protein] <-> But-2-enoyl-[acyl-carrier protein] + H2O  (cytosol)
   Genes: nme:NMB0179

29. 2enoyl-acp reductase (c4:0), EC 1.3.1.9, 2.3.1.86
   NAD + Butyryl-ACP <-> NADH + 2 H+ + But-2-enoyl-[acyl-carrier protein]  (cytosol)
   Genes: nme:NMB0336

30. Enoyl-[Acyl-Carrier-Protein] Reductase (Nadph) (N-C4:0), EC 1.3.1.10
   NADPH + 2 H+ + But-2-enoyl-[acyl-carrier protein] <-> NADP + Butyryl-ACP  (cytosol)
   Genes: nme:NMB0336

31. Fatty-Acid Synthase, EC 2.3.1.85, 2.3.1.86, 4.2.1.58
   D-3-Hydroxydodecanoyl-[acp] <-> (2E)-Dodecenoyl-[acp] + H2O  (cytosol)
   Genes: nme:NMB0179

32. Trans Dodec-2-Enoyl-[Acp] Reductase, EC 1.3.1.9, 2.3.1.86
   NAD + Dodecanoyl-ACP <-> NADH + 2 H+ + (2E)-Dodecenoyl-[acp]  (cytosol)
   Genes: nme:NMB0336

33. Enoyl-[Acyl-Carrier-Protein] Reductase (Nadph) (N-C12:0), EC 1.3.1.10, 1.3.1.39, 2.3.1.85
   NADPH + 2 H+ + (2E)-Dodecenoyl-[acp] <-> NADP + Dodecanoyl-ACP  (cytosol)
   Genes: nme:NMB0336

34. Fatty-Acid Synthase, EC 2.3.1.85, 2.3.1.86, 4.2.1.59
   HMA <-> (2E)-Tetradecenoyl-[acp] + H2O  (cytosol)
   Genes: nme:NMB0179

35. C-acyltransferase(decarboxylating, oxoacyl- and enoyl-reducing), EC 1.3.1.9, 2.3.1.86
   NAD + Myristoyl-ACP <-> NADH + 2 H+ + (2E)-Tetradecenoyl-[acp]  (cytosol)
   Genes: nme:NMB0336

36. C-acyltransferase(decarboxylating, oxoacyl- and enoyl-reducing and, EC 1.3.1.10, 2.3.1.85
   NADP + Myristoyl-ACP <-> NADPH + 2 H+ + (2E)-Tetradecenoyl-[acp]  (cytosol)
   Genes: nme:NMB0336

37. Fatty-Acid Synthase, EC 2.3.1.85, 2.3.1.86, 4.2.1.61
   R-3-hydroxypalmitoyl-acyl-carrierprotein- + 2 H+ <-> (2E)-Hexadecenoyl-[acp] + H2O  (cytosol)
   Genes: nme:NMB0179

38. Hexadecanoyl-[Acyl-Carrier Protein:Malonyl-Coa, EC 1.3.1.10, 2.3.1.85
   NADPH + H+ + (2E)-Hexadecenoyl-[acp] <-> NADP + hexadecanoyl-acp  (cytosol)
   Genes: nme:NMB0336

39. 2enoyl-acp reductase (c16:0), EC 1.3.1.9, 2.3.1.86
   NAD + hexadecanoyl-acp <-> NADH + H+ + (2E)-Hexadecenoyl-[acp]  (cytosol)
   Genes: nme:NMB0336

Genes: nmh:NMBH4476_1510, nme:NMB1861, nme:NMB1860, nmh:NMBH4476_1032, nme:NMB1918, nme:NMB0219, mfla:GO485_08230, nme:NMB1703, dvn:HQ394_00695, aok:A3BBH6_12050, nme:NMB1276, nme:NMB1555, bgm:CAL15_20670, nme:NMB0179, nme:NMB1702, nme:NMB1921, nme:NMB0336

Subsystem: Fatty acid biosynthesis